Fructose and mannose metabolism in an organism or community that the file does not name
Subsystem of ModelinRefCondition_4abz_c (bgoli/cbmpy-dev), a genome-scale metabolic model of an organism or community that the file does not name. It holds 3 reactions.
The model file names no subsystems; reactions are grouped by the subsystem or pathway that their identifiers have in BiGG, VMH, KEGG or MetaCyc, so a group may be only a fragment of its pathway.

1. GDP-L-fucose synthase (GFUCS), EC 1.1.1.271
   H+ + NADPH + GDP-4-dehydro-6-deoxy-D-mannose -> NADP+ + GDP-L-fucose  (cytosol)

2. D-Fructose 1-phosphate D-glyceraldehyde-3-phosphate-lyase (FBA2), EC 4.1.2.13
   D-Fructose 1-phosphate <-> D-Glyceraldehyde + Dihydroxyacetone phosphate  (cytosol)

3. mannose-1-phosphate guanylyltransferase (MAN1PT), EC 2.7.7.13
   H+ + GTP + D-Mannose 1-phosphate -> Diphosphate + GDP-D-mannose  (cytosol)